Stanieria-Cyanosphaera (paromita98/RECONSTRUCTION-OF-GENOME-SCALE-METABOLIC-MODEL): 10-trans-heptadecenoyl-CoA degradation (MFE-dependent, yeast)
Organism: Stanieria cyanosphaera
19 reactions.

reaction | equation | compartment | EC | gene rule | PMID
Succinyl-CoA:acetyl-CoA C-acyltransferase | CoA + 3-Oxoadipyl-CoA => Acetyl-CoA + Succinyl-CoA | cytosol | 2.3.1.9, 2.3.1.16 | - | -
acetyl-CoA:propanoyl-CoA 2-C-acetyltransferase | Acetyl-CoA + Propionyl-CoA <=> CoA + 2-Methylacetoacetyl-CoA | cytosol | 2.3.1.9, 2.3.1.16 | - | -
butanoyl-CoA:acetyl-CoA C-butanoyltransferase | Acetyl-CoA + Butyryl-CoA <=> CoA + 3-Oxohexanoyl-CoA | cytosol | 2.3.1.9, 2.3.1.16 | - | -
Octanoyl-CoA:acetyl-CoA C-acyltransferase | Acetyl-CoA + Octanoyl-CoA <=> CoA + 3-Oxodecanoyl-CoA | cytosol | 2.3.1.9, 2.3.1.16 | - | -
myristoyl-CoA:acetylCoA C-myristoyltransferase | Acetyl-CoA + Myristoyl-CoA <=> CoA + 3-Oxopalmitoyl-CoA | cytosol | 2.3.1.9, 2.3.1.16 | - | -
Decanoyl-CoA:acetyl-CoA C-acyltransferase | Acetyl-CoA + Decanoyl-CoA <=> CoA + 3-Oxododecanoyl-CoA | cytosol | 2.3.1.9, 2.3.1.16 | - | -
Hexanoyl-CoA:acetyl-CoA C-acyltransferase | Acetyl-CoA + Hexanoyl-CoA <=> CoA + 3-Oxooctanoyl-CoA | cytosol | 2.3.1.9, 2.3.1.16 | - | -
rxn03796 | CoA + Benzoyl acetyl-CoA <=> H+ + Acetyl-CoA + Benzoyl-CoA | cytosol | 2.3.1.9, 2.3.1.16 | - | -
Acyl-CoA:acetyl-CoA C-acyltransferase | Acetyl-CoA + Acyl-CoA <=> CoA + 3-Oxoacyl-CoA | cytosol | 2.3.1.9, 2.3.1.16 | - | -
Lauroyl-CoA:acetyl-CoA C-acyltransferase | Acetyl-CoA + Lauroyl-CoA <=> CoA + 3-Oxotetradecanoyl-CoA | cytosol | 2.3.1.9, 2.3.1.16 | - | -
rxn07681 | Acetyl-CoA + OPC6-CoA <=> CoA + 3-Oxo-OPC8-CoA | cytosol | 2.3.1.9, 2.3.1.16 | - | -
rxn07685 | Acetyl-CoA + OPC4-CoA <=> CoA + 3-Oxo-OPC6-CoA | cytosol | 2.3.1.9, 2.3.1.16 | - | -
rxn07689 | Acetyl-CoA + (+)-7-Isojasmonic acid CoA <=> CoA + 3-Oxo-OPC4-CoA | cytosol | 2.3.1.9, 2.3.1.16 | - | -
rxn07727 | Acetyl-CoA + (4Z,7Z,10Z,13Z,16Z,19Z)-Docosahexaenoyl-CoA <=> CoA + (6Z,9Z,12Z,15Z,18Z,21Z)-3-Oxotetracosahexa-6,9,12,15,18,21-enoyl-CoA | cytosol | 2.3.1.9, 2.3.1.16 | - | -
rxn07743 | Acetyl-CoA + (4Z,7Z,10Z,13Z,16Z)-Docosapentaenoyl-CoA <=> CoA + (6Z,9Z,12Z,15Z,18Z)-3-Oxotetracosapenta-6,9,12,15,18-enoyl-CoA | cytosol | 2.3.1.9, 2.3.1.16 | - | -
7-methyl-3-oxo-6-octenoyl-CoA:acetyl-CoA C-acyltransferase | CoA + 7-Methyl-3-oxo-6-octenoyl-CoA <=> Acetyl-CoA + 5-Methylhex-4-enoyl-CoA | cytosol | 2.3.1.9, 2.3.1.16 | - | -
3-methylcrotonyl-CoA:acetyl-CoA C-acyltransferase | CoA + 5-Methyl-3-oxo-4-hexenoyl-CoA <=> H+ + Acetyl-CoA + Dimethylacryloyl-CoA | cytosol | 2.3.1.9, 2.3.1.16 | - | -
acetyl-CoA C-acyltransferase, putative / 3-ketoacyl-CoA thiolase, putative | CoA + 3alpha,7alpha-Dihydroxy-5beta-24-oxocholestanoyl-CoA => Propionyl-CoA + Chenodeoxyglycocholoyl-CoA | cytosol | 2.3.1.9, 2.3.1.16 | - | -
3-ketoacyl-CoA thiolase | CoA + 3-Oxostearoyl-CoA => H+ + Acetyl-CoA + Palmitoyl-CoA | cytosol | 2.3.1.9, 2.3.1.16 | - | -